beta-Alanine metabolism in Aspergillus fumigatus Af293
Subsystem of 1-D-2-2s-3 (bnsb-lab-iith/NAViFluX), a genome-scale metabolic model of Aspergillus fumigatus Af293. It holds 6 reactions and 6 genes.
The model file names no subsystems; reactions are grouped by the subsystem or pathway that their identifiers have in BiGG, VMH, KEGG or MetaCyc, so a group may be only a fragment of its pathway.

1. L-aspartate 1-carboxy-lyase (beta-alanine-forming) (R23), EC 4.1.1.11, 4.1.1.15
   L-aspartate → CO2 + beta-alanine  (cytosol)
   Genes: AFUA_6G13490 or AFUA_3G11120 or AFUA_8G06020

2. (R)-Pantoate:beta-alanine ligase (AMP-forming) (R27), EC 6.3.2.1
   ATP + beta-alanine + (R)-pantoate → diphosphate + AMP + (R)-pantothenate  (cytosol)
   Genes: AFUA_5G11040

3. L-aspartate 1-carboxy-lyase (beta-alanine-forming) (R24), EC 4.1.1.11, 4.1.1.15
   L-aspartate → CO2 + beta-alanine  (mitochondrion)
   Genes: AFUA_6G13490 or AFUA_3G11120 or AFUA_8G06020

4. beta-alanine:2-oxoglutarate aminotransferase (R2163), EC 2.6.1.19, 2.6.1.55
   2-oxoglutarate + beta-alanine ⇌ L-glutamate + 3-Oxopropanoate  (mitochondrion)
   Genes: gatA

5. 3-Oxopropanoate:NADP+ oxidoreductase (decarboxylating, CoA-acetylating) (R2136), EC 1.2.1.18
   CoA + NADP(+) + 3-Oxopropanoate → CO2 + acetyl-CoA + NADPH  (mitochondrion)
   Genes: AFUA_4G12870

6. 3-Oxopropanoate:NAD+ oxidoreductase (decarboxylating, CoA-acetylating) (R2155), EC 1.2.1.18, 1.2.1.27
   NAD(+) + CoA + 3-Oxopropanoate → CO2 + acetyl-CoA + NADH  (mitochondrion)
   Genes: AFUA_4G12870